Path2Models BMID000000140666: Atrazine degradation
Organism: Kribbella flavida (strain DSM 17836 / JCM 10339 / NBRC 14399)
1 reaction and 1 gene.
The model assigns no subsystems; reactions are grouped by the KEGG pathway of their KEGG reaction, so a group may be only a fragment of its pathway. Arrows are two-way because the pipeline did not curate directions.

- 3 H(+) + urea-1-carboxylate + H2O <-> 2 CO(2) + 2 NH4(+) in the intracellular. urea-1-carboxylate amidohydrolase (EC 3.5.1.54), encoded by MetaCyc_GI0F_6609_MONOMER. KEGG R00005.